2702.105 (emmamglass/bacterialvaginosis_interactions), a genome-scale metabolic model of Gardnerella vaginalis: subsystems with one or two reactions
The model file names no subsystems; reactions are grouped by the subsystem or pathway that their identifiers have in BiGG, VMH, KEGG or MetaCyc, so a group may be only a fragment of its pathway.
Identifiers like bbay:A4V04_07180 are KEGG genes, often of other species, which seem to stand in for this genome's matching genes.

1. ATP:molybdopterin adenylyltransferase, EC 2.7.7.75
   Molybdopterin + ATP ⇌ 5'-O-{[({[(5aR,8R,9aR)-2-amino-4-oxo-6-sulfanyl-7-sulfido-3,5,5a,8,9a,10-hexahydro-4H-pyrano[3,2-g]pteridin-8-yl]methoxy}phosphinato)oxy]phosphinato}adenosine + PPi  (cytosol)
   Genes: bbay:A4V04_07180
2. Adenylyl-Molybdopterin:Molybdate Molybdate Transferase (Amp-Forming), EC 2.10.1.1
   Molybdate + 5'-O-{[({[(5aR,8R,9aR)-2-amino-4-oxo-6-sulfanyl-7-sulfido-3,5,5a,8,9a,10-hexahydro-4H-pyrano[3,2-g]pteridin-8-yl]methoxy}phosphinato)oxy]phosphinato}adenosine + H+ ⇌ Mo-molybdopterin + H2O + AMP  (cytosol)
   Genes: lxl:KDY119_02433 or aai:AARI_04680 or iva:Isova_2221
Subsystem: molybdenum cofactor biosynthesis

1. 1-deoxy-1-imino-D-erythrose 4-phosphate synthase, EC 2.2.1.1
   ribose-5-phosphate + Aminofructose 6-phosphate ⇌ Iminoerythrose 4-phosphate + Sedoheptulose7-phosphate  (cytosol)
   Genes: gvg:HMPREF0421_20791
Subsystem: Biosynthesis of ansamycins

1. (2S)-2-Amino-4-Deoxychorismate:L-Glutamate Aminotransferase, EC 2.6.1.86
   L-Glutamine + Chorismate ⇌ 2-amino-2-deoxyisochorismic acid + L-Glutamate  (cytosol)
   Genes: mste:MSTE_00260
Subsystem: phenazine-1-carboxylate biosynthesis

1. Estrone 3-sulfate sulfohydrolase, EC 3.1.6.1, 3.1.6.2
   Estrone 3-sulfate + H2O → Estrone + Sulfate + H+  (cytosol)
   Genes: vir:X953_15095
Subsystem: Steroid hormone biosynthesis

1. Udp-N-Acetyl-D-Glucosamine:Undecaprenyl-Phosphate N-Acetyl-D-Glucosamine Phosphotransferase, EC 2.7.8.33
   UDP-N-acetylglucosamine + Undecaprenylphosphate ⇌ UMP + Undecaprenyl diphospho N-acetyl-glucosamine  (cytosol)
   Genes: gvg:HMPREF0421_20944
Subsystem: enterobacterial common antigen biosynthesis

1. Glu-Trna(Gln):L-Glutamine Amido-Ligase(Adp-Forming), EC 6.3.5.7
   Glu-tRNA(Gln) + H2O + ATP + L-Glutamine ⇌ Gln-tRNA(Gln) + ADP + Phosphate + L-Glutamate + H+  (cytosol)
   Genes: gvg:HMPREF0421_20063 or gvg:HMPREF0421_20065 or nac:AQV86_03005 or gvg:HMPREF0421_20064
2. Asp-tRNA(Asn):L-glutamine amido-ligase (ADP-forming), EC 6.3.5.6
   Asn-tRNA(Asn) + ADP + Phosphate + L-Glutamate + 2 H+ ⇌ Asp-tRNA(Asn) + H2O + ATP + L-Glutamine  (cytosol)
   Genes: gvg:HMPREF0421_20063 or gvg:HMPREF0421_20065 or nac:AQV86_03005 or gvg:HMPREF0421_20064
Subsystem: Aminoacyl-tRNA biosynthesis

1. rxn07486, EC 2.7.1.69
   L-Ascorbate + Protein N-pros-phosphohistidine ⇌ L-Ascorbate 6-phosphate + Protein histidine  (cytosol)
   Genes: gvg:HMPREF0421_20893
Subsystem: Ascorbate and aldarate metabolism

1. 5-Amino-2-oxopentanoate:2-oxoglutarate aminotransferase, EC 2.6.1.9
   imidazole acetol-phosphate + L-Glutamate ⇌ L-histidinol-phosphate + 2-Oxoglutarate  (cytosol)
   Genes: gvg:HMPREF0421_21299
Subsystem: Histidine metabolism

1. ALAR, EC 5.1.1.1
   L-Alanine ⇌ D-Alanine  (cytosol)
   Genes: gvg:HMPREF0421_20911 or coa:DR71_1499 or rrs:RoseRS_2559
2. ALAALAr, EC 6.3.2.4
   ATP + 2 D-Alanine → ADP + Phosphate + H+ + Ala-Ala  (cytosol)
   Genes: gvg:HMPREF0421_20313
Subsystem: D-Alanine metabolism

1. 3-Ketolactose Hydrolase, EC 3.2.1.23
   3-Ketolactose + H2O ⇌ 3-Keto-beta-D-galactose + beta-D-Glucose  (cytosol)
   Genes: bbp:BBPR_0482 or gvg:HMPREF0421_20100 or lrs:PX52LOC_03356 or alus:STSP2_02529
Subsystem: lactose degradation II

1. Biotin:CoA ligase (AMP-forming), EC 6.2.1.11, 6.3.4.10, 6.3.4.11
   BIOT + ATP → Biotinyl-5-AMP + PPi  (cytosol)
   Genes: dga:DEGR_01000 or gvg:HMPREF0421_20364
2. Biotinyl-5'-AMP:apo-[carboxylase] ligase (AMP-forming), EC 6.3.4.10, 6.3.4.11, 6.3.4.15
   Apo-[carboxylase] + Biotinyl-5-AMP ⇌ Holo-[carboxylase] + AMP + 2 H+  (cytosol)
   Genes: dga:DEGR_01000 or gvg:HMPREF0421_20364
Subsystem: Biotin metabolism

1. O3-Acetyl-L-serine acetate-lyase (adding hydrogen sulfide), EC 2.5.1.47
   O-Acetyl-L-serine + Selenide ⇌ Selenocysteine + Acetate  (cytosol)
   Genes: gvg:HMPREF0421_21031 or pfla:Pflav_073950
Subsystem: superpathway of seleno-compound metabolism

1. Acrylamidase, EC 3.5.1.4
   Acrylamide + H2O → Acrylate + NH3  (cytosol)
   Genes: lagg:B0E33_10030 or vei:Veis_0353
Subsystem: Styrene degradation

1. Indole Acetamide Hydrolase, EC 3.5.1.4
   Indole-3-acetamide + H2O → Indoleacetate + NH3  (cytosol)
   Genes: lagg:B0E33_10030 or vei:Veis_0353
2. Acetyl-CoA:aralkylamine N-acetyltransferase, EC 2.3.1.87
   Serotonin + Acetyl-CoA → N-Acetylserotonin + CoA + H+  (cytosol)
   Genes: sff:FOB90_08355
Subsystem: Tryptophan metabolism

1. FMN reductase, EC 1.5.1.-, 1.5.1.29, 1.5.1.38
   FMN + NADPH + H+ ⇌ FMNH2 + NADP  (cytosol)
   Genes: gvg:HMPREF0421_20229
Subsystem: Butirosin and neomycin biosynthesis

1. Complex_II, EC 1.3.5.1
   Succinate + Q ⇌ Fumarate + QH2  (cytosol)
   Genes: gvh:HMPREF9231_0988 or gvg:HMPREF0421_20564 or gvg:HMPREF0421_20964
2. Fumarate Hydratase, EC 4.2.1.2
   L-Malate ⇌ H2O + Fumarate  (cytosol)
   Genes: ccv:CCV52592_0433
Subsystem: Citrate cycle (TCA cycle)

1. Cytosol Aminopeptidase, EC 3.4.11.1, 3.4.11.2, 3.4.11.23
   R-S-Cysteinylglycine + H2O ⇌ Glycine + R-S-Alanine  (cytosol)
   Genes: gvg:HMPREF0421_21190
2. L-cysteinylglycine dipeptidase, EC 3.4.11.1, 3.4.11.2, 3.4.11.23
   Cys-Gly + H2O ⇌ Glycine + L-Cysteine  (cytosol)
   Genes: gvg:HMPREF0421_21190
Subsystem: Glutathione metabolism

1. 1D-myo-Inositol 1-phosphate phosphohydrolase, EC 3.1.3.25
   Inositol 1-phosphate + H2O → L-Inositol + Phosphate  (cytosol)
   Genes: gvg:HMPREF0421_20796
2. 1D-myo-Inositol 4-phosphate phosphohydrolase, EC 3.1.3.25
   Inositol 4-phosphate + H2O → Phosphate + L-Inositol  (cytosol)
   Genes: gvg:HMPREF0421_20796
Subsystem: Inositol phosphate metabolism

1. Acetyl-Coa C-Acyltransferase, Putative / 3-Ketoacyl-Coa Thiolase, Putative, EC 2.3.1.9
   2 Acetyl-CoA ⇌ Acetoacetyl-CoA + CoA  (cytosol)
   Genes: gvg:HMPREF0421_21107
2. primary_alcohol:NAD+ oxidoreductase, EC 1.1.1.1, 1.1.1.71
   1-Alcohol + NAD ⇌ RCHO + NADH + H+  (cytosol)
   Genes: gvg:HMPREF0421_20841 or gvg:HMPREF0421_21285
Subsystem: Fatty Acid Degradation

1. Acetyl-Coa C-Acyltransferase, Putative / 3-Ketoacyl-Coa Thiolase, Putative, EC 2.3.1.16, 2.3.1.9
   Butyryl-CoA + Acetyl-CoA ⇌ 3-Oxohexanoyl-CoA + CoA  (cytosol)
   Genes: gvg:HMPREF0421_21107
Subsystem: Fatty acid elongation

1. 4-amino-5-aminomethyl-2-methylpyrimidine aminohydrolase, EC 3.5.99.2
   NH3 + Toxopyrimidine → (4-amino-2-methylpyrimidin-5-yl)methanaminium + H2O + H+  (cytosol)
   Genes: gvg:HMPREF0421_21010
Subsystem: base-degraded thiamine salvage

1. S-Methyl-5'-Thioadenosine Amidohydrolase, EC 3.5.4.31
   H2O + H+ + 5-Methylthioadenosine ⇌ 5'-Deoxy-5'-methylthioinosine + NH3  (cytosol)
   Genes: ddl:Desdi_2652
Subsystem: S-methyl-5'-thioadenosine degradation III

1. D-Ribose Pyranase, EC 5.-.-.-, 5.4.99.-, 5.4.99.62
   Ribose ⇌ beta-D-Ribofuranose  (cytosol)
   Genes: gvg:HMPREF0421_20201
Subsystem: ribose phosphorylation

1. cis-3-Chloro-2-propene-1-ol:NAD+ oxidoreductase, EC 1.1.1.1
   cis-3-Chloro-2-propene-1-ol + NAD ⇌ cis-3-Chloroallyl aldehyde + NADH + H+  (cytosol)
   Genes: gvg:HMPREF0421_20841 or gvg:HMPREF0421_21285
2. Reduced Ferredoxin:Acetylene Oxidoreductase (Atp-Hydrolysing), EC 1.18.6.1
   Ethyne + H2O + ATP + H+ + Reducedferredoxin ⇌ Ethylene + ADP + Phosphate + Oxidizedferredoxin  (cytosol)
   Genes: cyp:PCC8801_1785
Subsystem: Chloroalkane and chloroalkene degradation

1. Alcohol:Nad+ Oxidoreductase, EC 1.1.1.1
   (2-Naphthyl)methanol + NAD ⇌ 2-Naphthaldehyde + NADH + H+  (cytosol)
   Genes: gvg:HMPREF0421_20841 or gvg:HMPREF0421_21285
2. 1-Hydroxymethylnaphthalene:Nad+ Oxidoreductase, EC 1.1.1.1
   1-Naphthalenemethanol + NAD ⇌ 1-Naphthaldehyde + NADH + H+  (cytosol)
   Genes: gvg:HMPREF0421_20841 or gvg:HMPREF0421_21285
Subsystem: Naphthalene degradation

1. Retinol Dehydrogenase, EC 1.1.1.1, 1.1.1.105
   Retinol + NAD ⇌ Retinal + NADH + H+  (cytosol)
   Genes: gvg:HMPREF0421_20841
Subsystem: Retinol metabolism

1. rxn07573, EC 1.1.1.-
   3-Oxostearoyl-CoA + NADPH + H+ ⇌ 3-Hydroxystearoyl-CoA + NADP  (cytosol)
   Genes: gvh:HMPREF9231_0565
Subsystem: Biosynthesis of unsaturated fatty acids

1. Hydroxymethylglutaryl Coa Synthase, Mitochondrial, EC 2.3.3.10, 4.1.3.5
   H2O + Acetyl-CoA + Acetoacetyl-CoA → HMG-CoA + CoA + H+  (cytosol)
   Genes: gvg:HMPREF0421_21109
Subsystem: Synthesis and degradation of ketone bodies

1. Carbonic acid hydro-lyase, EC 4.2.1.1
   H+ + H2CO3 ⇌ H2O + CO2  (cytosol)
   Genes: cyj:Cyan7822_5776 or gvg:HMPREF0421_20156
Subsystem: cyanate degradation

1. Chloroacetic acid halidohydrolase, EC 3.8.1.2, 3.8.1.3
   Chloroacetic acid + H2O ⇌ H+ + Cl- + Glycolate  (cytosol)
   Genes: gvg:HMPREF0421_20683
Subsystem: Chlorocyclohexane and chlorobenzene degradation

1. N-Acetyl-D-galactosaminyl-(N-acetylneuraminyl)-D-galactosyl-D- glucosylceramide N-acetylhexosaminohydrolase, EC 3.2.1.52
   GM2 + H2O ⇌ N-Acetyl-beta-D-galactosamine + GM3  (cytosol)
   Genes: gdj:Gdia_1396 or acel:acsn021_26320 or vig:BKP57_05100
Subsystem: Glycosphingolipid biosynthesis - ganglio series

1. butanal dehydrogenase, EC 1.2.1.10, 1.2.1.57, 1.2.1.87
   Butanal + NAD + CoA ⇌ NADH + H+ + Butyryl-CoA  (cytosol)
   Genes: gvg:HMPREF0421_21285
2. 4-Hydroxybutanoate:NAD+ oxidoreductase, EC 1.1.1.61, 1.2.1.16
   4-Oxobutanoate + NADH + H+ ⇌ 4-Hydroxybutanoate + NAD  (cytosol)
   Genes: gvg:HMPREF0421_21009
Subsystem: Butanoate metabolism

1. (R)-Prunasin beta-D-glucohydrolase, EC 3.2.1.118
   H2O + (R)-Prunasin ⇌ Mandelonitrile + ALPHA-D-GLUCOSE  (cytosol)
   Genes: now:GBF35_11770 or noa:BKM31_32915
2. amygdalin beta-glucosidase, EC 3.2.1.117
   (R)-Prunasin + ALPHA-D-GLUCOSE ⇌ (R)-Amygdalin + H2O  (cytosol)
   Genes: now:GBF35_11770 or noa:BKM31_32915
Subsystem: Cyanoamino acid metabolism

1. Beta-D-Glucosyl-2-Coumarinate Glucohydrolase, EC 3.2.1.21
   beta-D-Glucosyl-2-coumarinate + H2O ⇌ 2-Coumarinate + beta-D-Glucose  (cytosol)
   Genes: now:GBF35_11770 or noa:BKM31_32915
Subsystem: Phenylpropanoid biosynthesis

1. alkanesulfonate, reduced-FMN:oxygen oxidoreductase, EC 1.14.14.5
   Alkanesulfonate + O2 + FMNH2 ⇌ H2O + FMN + Sulfite + RCHO  (cytosol)
   Genes: pam:PANA_1376
Subsystem: Sulfur metabolism

1. 4-isopropenyl-7-methyloxepan-2-one lactonohydrolase, EC 3.1.1.83
   (4S,7R)-4-Isopropenyl-7-methyl-2-oxo-oxepanone + H2O → (3S)-6-Hydroxy-3-isopropenyl-heptanoate + H+  (cytosol)
   Genes: lmoi:VV02_08280
Subsystem: Limonene and pinene degradation

1. epsilon-Caprolactone lactonohydrolase, EC 3.1.1.-, 3.1.1.17
   2-Oxepanone + H2O → 6-Hydroxyhexanoate + H+  (cytosol)
   Genes: lmoi:VV02_08280
Subsystem: Caprolactam degradation

1. rxn41427_c, EC 2.8.1.m
   2 Reduced-ferredoxins + 3 H+ + H2S + L-Aspartate4-semialdehyde ⇌ 2 Oxidized-ferredoxins + H2O + Homocysteine  (cytosol)
Subsystem: L-methionine biosynthesis IV (archaea)

1. rxn45744_c
   (2S)-2,3-bis{[(3R,7R,11R)-3,7,11,15-tetramethylhexadecyl]oxy}propyl phosphate + 16 Oxidized-ferredoxins ⇌ 2,3-Bis-O-(geranylgeranyl)glycerol 1-phosphate + 16 H+ + 16 Reduced-ferredoxins  (cytosol)
2. rxn46348_c, EC 1.3.1.101
   8 NAD(P)+ + (2S)-2,3-bis{[(3R,7R,11R)-3,7,11,15-tetramethylhexadecyl]oxy}propyl phosphate ⇌ 8 H+ + 2,3-Bis-O-(geranylgeranyl)glycerol 1-phosphate + 8 NADH-P-OR-NOP  (cytosol)
Subsystem: archaetidylserine and archaetidylethanolamine biosynthesis

1. Anthranilate Hydroxylase, EC 1.14.12.1
   NADH-P-OR-NOP + O2 + 3 H+ + Anthranilate ⇌ Catechol + NAD(P)+ + CO2 + NH3  (cytosol)
Subsystem: indole-3-acetate degradation

1. rxn42436_c, EC 2.6.1.77
   Pyruvate + Hypotaurine ⇌ 2-sulfinoacetaldehyde + L-Alanine  (cytosol)
2. rxn44232_c
   2-sulfinoacetaldehyde + H2O ⇌ Acetaldehyde + Sulfite  (cytosol)
Subsystem: hypotaurine degradation

1. squalene synthase, EC 2.5.1.21
   2 Farnesyldiphosphate + NADH-P-OR-NOP ⇌ 2 PPi + H+ + Supraene + NAD(P)+  (cytosol)
Subsystem: superpathway of ergosterol biosynthesis I

1. Ubiquinol Oxidase, EC 1.10.3.-
   O2 [extracellular] + 2 Ubiquinol-8 [extracellular] + 4 H+ [extracellular] → 2 Ubiquinone-8 [cytosol] + 2 H2O [cytosol] + 4 H+ [cytosol]
Subsystem: pyruvate to cytochrome bo oxidase electron transfer

1. Udp-N-Acetyl-D-Mannosamine:N-Acetyl-Beta-D-Glucosaminyldiphosphoundecaprenol Beta-1,4-N-Acetylmannosaminyltransferase, EC 2.4.1.187
   Undecaprenyl diphospho N-acetyl-glucosamine + UDP-N-acetyl-D-mannosamine ⇌ N-Acetyl-beta-D-mannosaminyl-1,4-N-acetyl-D- glucosaminyldiphosphoundecaprenol + UDP  (cytosol)
Subsystem: poly(ribitol phosphate) wall teichoic acid biosynthesis I (B. subtilis)

1. 4,4'-Diapophytoene:Fad Oxidoreductase, EC 1.3.8.2
   Dehydrosqualene → 4,4'-Diaponeurosporene + 6 H+  (cytosol)
2. 4,4'-Diapophytoene:Fad Oxidoreductase, EC 1.3.8.o
   3 FADH2 + 4,4'-Diaponeurosporene → 3 FAD + Dehydrosqualene  (cytosol)
Subsystem: Carotenoid biosynthesis

1. rxn42091_c
   L-Lysine + L-2,4-Diaminobutyrate + 2 N5-formyl-N5-hydroxy-L-ornithine + 11 ATP + L-Glutamate + L-Arginine + 2 L-Serine + L-Tyrosine + 2 L-Threonine ⇌ ferribactin + H2O + 11 PPi + 11 AMP + 22 H+  (cytosol)
2. RXN-11126
   2 N5-formyl-N5-hydroxy-L-ornithine + L-Glutamate + L-Lysine + L-Arginine + 2 L-Serine + L-Tyrosine + 2 L-Threonine + L-2,4-Diaminobutyrate ⇌ ferribactin + 12 H2O  (cytosol)
Subsystem: pyoverdine I biosynthesis

1. rxn46555_c
   Cellotetraose + 3 H2O ⇌ 4 D-Glucose  (cytosol)
Subsystem: cellulose degradation I (cellulosome)

1. Acyl-Coa:Sn-Glycerol-3-Phosphate 1-O-Acyltransferase, EC 2.3.1.15
   Glycerol-3-phosphate + strcoa ⇌ CoA + 1-octadecanoyl-sn-glycerol 3-phosphate  (cytosol)
Subsystem: superpathway of phospholipid biosynthesis I (bacteria)

1. SULFITE-REDUCTASE-FERREDOXIN-RXN, EC 1.8.7.1
   3 H2O + H2S + 6 Oxidized-ferredoxins ⇌ 6 H+ + Sulfite + 6 Reduced-ferredoxins  (cytosol)
Subsystem: assimilatory sulfate reduction II

1. D-glucose transport in via proton symport
   D-Glucose [extracellular] + H+ [extracellular] ⇌ D-Glucose [cytosol] + H+ [cytosol]
Subsystem: 1,3-propanediol biosynthesis (engineered)

1. R09996
   2 NO ⇌ O2 + N2  (cytosol)
Subsystem: nitrite-dependent anaerobic methane oxidation

1. Reduced Flavodoxin:Dinitrogen Oxidoreductase (Atp-Hydrolysing), EC 1.19.6.1
   H2O + ATP + 7 H+ + N2 + 6 Reduced-flavodoxins ⇌ ADP + Phosphate + 2 NH3 + 6 Oxidized-flavodoxins  (cytosol)
Subsystem: nitrogen fixation II (flavodoxin)

1. bifurcating [FeFe] hydrogenase, EC 1.12.1.4
   NAD + 2 H2 + 2 Oxidized-ferredoxins ⇌ NADH + 3 H+ + 2 Reduced-ferredoxins  (cytosol)
Subsystem: hydrogen production I